Nitrogen metabolism in Fusobacterium ulcerans
Subsystem of 861.5 (emmamglass/PATHGENN), a genome-scale metabolic model of Fusobacterium ulcerans. It holds 8 reactions and 20 genes.
The model file names no subsystems; reactions are grouped by the subsystem or pathway that their identifiers have in BiGG, VMH, KEGG or MetaCyc, so a group may be only a fragment of its pathway.
Identifiers like ful:C4N20_00835 are KEGG genes, often of other species, which seem to stand in for this genome's matching genes.

- Carbamate + ATP <=> ADP + Carbamoylphosphate in the cytosol. ATP:carbamate phosphotransferase (EC 2.7.2.2), encoded by ful:C4N20_00835 or ful:C4N20_00840 or ful:C4N20_00800 or ful:C4N20_00795.
- Hydroxylamine + NADH + 2 H+ => H2O + NAD + NH3 in the cytosol. Hydroxylamine Reductase (Nadh) (EC 1.7.1.10, 1.7.99.1), encoded by capr:EQM14_10115 or ful:C4N20_15525 or mew:MSWAN_2151.
- R-CN + 2 H2O <=> NH3 + Carboxylic acid in the cytosol. Nitrile aminohydrolase (EC 3.5.5.1, 3.5.5.2, 3.5.5.5), encoded by gms:SOIL9_79060 or ful:C4N20_08085.
- Ethylnitronate + O2 + H+ + FMNH2 <=> H2O + FMN + Acetaldehyde + Nitrite in the cytosol. ethylnitronate:oxygen 2-oxidoreductase (nitrite-forming) (EC 1.13.12.16), encoded by ful:C4N20_10290 or abut:Ami103574_14870.
- Nitrite + 3 NADH + 4 H+ => H2O + NH4OH + 3 NAD in the cytosol. ammonium-hydroxide:NADP+ oxidoreductase (EC 1.7.1.4), encoded by fva:FV113G1_06790 or dal:Dalk_2354 or cba:CLB_1361 or hpk:Hprae_0884.
- H2O + Nitrite + 2 Oxidizedferredoxin <=> Nitrate + 3 H+ + 2 Reducedferredoxin in the cytosol. Nitrite:ferredoxin oxidoreductase (EC 1.7.7.2), encoded by ful:C4N20_08015.
- N2 + 16 H2O + 16 ATP + 8 Reducedferredoxin <=> 16 ADP + 16 Phosphate + 2 NH3 + 6 H+ + 8 Oxidizedferredoxin + H2 in the cytosol. reduced ferredoxin:dinitrogen oxidoreductase (ATP-hydrolysing) (EC 1.18.6.1), encoded by ful:C4N20_09580 or dwd:DSCW_30950 or puf:UFO1_2880 or cpas:Clopa_4846.
- 2 H2O + 3 NADP + NH3 => 3 NADPH + 4 H+ + Nitrite in the cytosol. Nitrite Reductase (Nad(P)H) (EC 1.7.1.4), no gene assigned.